Homo sapiens (cnapy-org/metabolic-pathway-maps): Fatty acid oxidation
Organism: Homo sapiens
29 reactions and 5 genes.

reaction | equation | compartment | EC | gene rule | PMID
FAOXC11: Beta oxidation of long chain fatty acid | Coenzyme A + Dmnoncoa c + H2O + Nicotinamide adenine dinucleotide -> Acetyl-CoA + Dmhptcoa c + H+ + Nicotinamide adenine dinucleotide - reduced | mitochondria | - | ACADM | -
FAOXC140: Beta oxidation of long chain fatty acid | 6 Coenzyme A + 6 Flavin adenine dinucleotide oxidized + 6 H2O + 6 Nicotinamide adenine dinucleotide + Tetradecanoyl-CoA (n-C14:0CoA) -> 7 Acetyl-CoA + 6 Flavin adenine dinucleotide reduced + 6 H+ + 6 Nicotinamide adenine dinucleotide - reduced | mitochondria | - | ACADS or ACADM | -
FAOXC150m: Beta oxidation of long chain fatty acid (odd chain) | 6 Coenzyme A + 6 Flavin adenine dinucleotide oxidized + 6 H2O + 6 Nicotinamide adenine dinucleotide + Ptdcacoa c -> 6 Acetyl-CoA + 6 Flavin adenine dinucleotide reduced + 6 H+ + 6 Nicotinamide adenine dinucleotide - reduced + Propanoyl-CoA | mitochondria | - | ACADS or ACADM | -
FAOXC16180m: Beta oxidation  fatty acid | 4 Coenzyme A + 3 Flavin adenine dinucleotide oxidized + 4 H2O + Hexadecenoyl-CoA (n-C16:1CoA) + 4 Nicotinamide adenine dinucleotide -> 4 Acetyl-CoA + 3 Flavin adenine dinucleotide reduced + 4 H+ + 4 Nicotinamide adenine dinucleotide - reduced + Octanoyl-CoA (n-C8:0CoA) | mitochondria | - | ACADS or ACADM | -
FAOXC80: Beta oxidation of med/long chain fatty acid | 3 Coenzyme A + 3 Flavin adenine dinucleotide oxidized + 3 H2O + 3 Nicotinamide adenine dinucleotide + Octanoyl-CoA (n-C8:0CoA) -> 4 Acetyl-CoA + 3 Flavin adenine dinucleotide reduced + 3 H+ + 3 Nicotinamide adenine dinucleotide - reduced | mitochondria | - | ACADS or ACADM | -
FAOXC170m: Beta oxidation of long chain fatty acid (odd chain) | 7 Coenzyme A + 7 Flavin adenine dinucleotide oxidized + 7 H2O + Hpdcacoa c + 7 Nicotinamide adenine dinucleotide -> 7 Acetyl-CoA + 7 Flavin adenine dinucleotide reduced + 7 H+ + 7 Nicotinamide adenine dinucleotide - reduced + Propanoyl-CoA | mitochondria | - | ACADM | -
FAOXC1811601m: Beta oxidation  fatty acid | 5 Coenzyme A + 4 Flavin adenine dinucleotide oxidized + 5 H2O + 5 Nicotinamide adenine dinucleotide + Trans-Octadec-2-enoyl-CoA -> 5 Acetyl-CoA + 4 Flavin adenine dinucleotide reduced + 5 H+ + 5 Nicotinamide adenine dinucleotide - reduced + Octanoyl-CoA (n-C8:0CoA) | mitochondria | - | ACADS or ACADM | -
FAOXC1811602m: Beta oxidation  fatty acid | 5 Coenzyme A + 4 Flavin adenine dinucleotide oxidized + 5 H2O + 5 Nicotinamide adenine dinucleotide + Vacccoa c -> 5 Acetyl-CoA + 4 Flavin adenine dinucleotide reduced + 5 H+ + 5 Nicotinamide adenine dinucleotide - reduced + Octanoyl-CoA (n-C8:0CoA) | mitochondria | - | ACADS or ACADM | -
FAOXC1811603m: Beta oxidation  fatty acid | 5 Coenzyme A + 4 Flavin adenine dinucleotide oxidized + 5 H2O + 5 Nicotinamide adenine dinucleotide + Octadecenoyl-CoA (n-C18:1CoA) -> 5 Acetyl-CoA + 4 Flavin adenine dinucleotide reduced + 5 H+ + 5 Nicotinamide adenine dinucleotide - reduced + Octanoyl-CoA (n-C8:0CoA) | mitochondria | - | ACADM or ACADS | -
FAOXC182806m: Beta oxidation of fatty acid | 5 Coenzyme A + 3 Flavin adenine dinucleotide oxidized + 5 H2O + Lnlccoa c + 5 Nicotinamide adenine dinucleotide -> 5 Acetyl-CoA + 3 Flavin adenine dinucleotide reduced + 5 H+ + 5 Nicotinamide adenine dinucleotide - reduced + Octanoyl-CoA (n-C8:0CoA) | mitochondria | - | ACADM or ACADS | -
FAOXC18280m: Beta oxidation of fatty acid | 5 Coenzyme A + 3 Flavin adenine dinucleotide oxidized + 5 H2O + Lneldccoa c + 5 Nicotinamide adenine dinucleotide -> 5 Acetyl-CoA + 3 Flavin adenine dinucleotide reduced + 5 H+ + 5 Nicotinamide adenine dinucleotide - reduced + Octanoyl-CoA (n-C8:0CoA) | mitochondria | - | ACADM or ACADS | -
FAOXC183803m: Beta oxidation of fatty acid | 5 Coenzyme A + 2 Flavin adenine dinucleotide oxidized + 5 H2O + Lnlncacoa c + 5 Nicotinamide adenine dinucleotide -> 5 Acetyl-CoA + 2 Flavin adenine dinucleotide reduced + 5 H+ + 5 Nicotinamide adenine dinucleotide - reduced + Octanoyl-CoA (n-C8:0CoA) | mitochondria | - | ACADM or ACADS | -
FAOXC200180m: Beta oxidation of long chain fatty acid | Arachidyl coenzyme A + Coenzyme A + Flavin adenine dinucleotide oxidized + H2O + Nicotinamide adenine dinucleotide -> Acetyl-CoA + Flavin adenine dinucleotide reduced + H+ + Nicotinamide adenine dinucleotide - reduced + Stearoyl-CoA (n-C18:0CoA) | mitochondria | - | ACADS or ACADM | -
FAOXC180: Beta oxidation of long chain fatty acid | Coenzyme A + Flavin adenine dinucleotide oxidized + H2O + Nicotinamide adenine dinucleotide + Stearoyl-CoA (n-C18:0CoA) -> Acetyl-CoA + Flavin adenine dinucleotide reduced + H+ + Nicotinamide adenine dinucleotide - reduced + Palmitoyl-CoA (n-C16:0CoA) | mitochondria | - | ACADM or ACADS or ACADS or ACADM | -
FAOXC160: Beta oxidation of long chain fatty acid | 7 Coenzyme A + 7 Flavin adenine dinucleotide oxidized + 7 H2O + 7 Nicotinamide adenine dinucleotide + Palmitoyl-CoA (n-C16:0CoA) -> 8 Acetyl-CoA + 7 Flavin adenine dinucleotide reduced + 7 H+ + 7 Nicotinamide adenine dinucleotide - reduced | mitochondria | - | ACADM or ACADS | -
FAOXC16080m: Beta oxidation of long chain fatty acid | 4 Coenzyme A + 4 Flavin adenine dinucleotide oxidized + 4 H2O + 4 Nicotinamide adenine dinucleotide + Palmitoyl-CoA (n-C16:0CoA) -> 4 Acetyl-CoA + 4 Flavin adenine dinucleotide reduced + 4 H+ + 4 Nicotinamide adenine dinucleotide - reduced + Octanoyl-CoA (n-C8:0CoA) | mitochondria | - | ACADS or ACADM | -
FAOXC2031836m: Beta oxidation of fatty acid | Coenzyme A + Dlnlcgcoa c + Flavin adenine dinucleotide oxidized + H2O + Nicotinamide adenine dinucleotide -> Acetyl-CoA + Flavin adenine dinucleotide reduced + H+ + Lnlncgcoa c + Nicotinamide adenine dinucleotide - reduced | mitochondria | - | ACADS or ACADM | -
FAOXC183806m: Beta oxidation of fatty acid | 5 Coenzyme A + 5 H2O + Lnlncgcoa c + 5 Nicotinamide adenine dinucleotide + 2 O2 -> 5 Acetyl-CoA + 2 Hydrogen peroxide + 5 H+ + 5 Nicotinamide adenine dinucleotide - reduced + Octanoyl-CoA (n-C8:0CoA) | mitochondria | - | ACADM or ACADS | -
FAOXC204184m: Beta oxidation  fatty acid | Coenzyme A + Eicostetcoa c + Flavin adenine dinucleotide oxidized + H2O + Nicotinamide adenine dinucleotide -> Acetyl-CoA + Flavin adenine dinucleotide reduced + H+ + Nicotinamide adenine dinucleotide - reduced + Strdnccoa c | mitochondria | - | ACADS or ACADM | -
FAOXC18480m: Beta oxidation of fatty acid | 5 Coenzyme A + Flavin adenine dinucleotide oxidized + 5 H2O + 5 Nicotinamide adenine dinucleotide + Strdnccoa c -> 5 Acetyl-CoA + Flavin adenine dinucleotide reduced + 5 H+ + 5 Nicotinamide adenine dinucleotide - reduced + Octanoyl-CoA (n-C8:0CoA) | mitochondria | - | ACADM or ACADS | -
FAOXC2242046m: Beta oxidation of long chain fatty acid | Adrncoa c + Coenzyme A + Flavin adenine dinucleotide oxidized + H2O + Nicotinamide adenine dinucleotide -> Acetyl-CoA + Arachdcoa c + Flavin adenine dinucleotide reduced + H+ + Nicotinamide adenine dinucleotide - reduced | mitochondria | - | ACADM or ACADS | -
FAOXC204: Beta oxidation of long chain fatty acid | Arachdcoa c + 9 Coenzyme A + 5 Flavin adenine dinucleotide oxidized + 9 H2O + 9 Nicotinamide adenine dinucleotide -> 10 Acetyl-CoA + 5 Flavin adenine dinucleotide reduced + 9 H+ + 9 Nicotinamide adenine dinucleotide - reduced | mitochondria | - | ACADS or ACADM or ACADM or ACADS | -
FAOXC2251836m: Beta oxidation of fatty acid | 2 Coenzyme A + Dcsptn1coa c + 2 H2O + 2 Nicotinamide adenine dinucleotide -> 2 Acetyl-CoA + 2 H+ + Lnlncgcoa c + 2 Nicotinamide adenine dinucleotide - reduced | mitochondria | - | ACADM or ACADS | -
FAOXC2252053m: Beta oxidation of long chain fatty acid | Coenzyme A + Dcsptn1coa c + H2O + Nicotinamide adenine dinucleotide + O2 -> Acetyl-CoA + Hydrogen peroxide + H+ + Nicotinamide adenine dinucleotide - reduced + Tmndnccoa c | mitochondria | - | ACADS or ACADM | -
FAOXC2051843m: Beta oxidation of fatty acid | Coenzyme A + H2O + Nicotinamide adenine dinucleotide + Tmndnccoa c -> Acetyl-CoA + H+ + Nicotinamide adenine dinucleotide - reduced + Strdnccoa c | mitochondria | - | ACADM or ACADS | -
FAOXC226: Beta oxidation of long chain fatty acid | C226coa c + 10 Coenzyme A + 4 Flavin adenine dinucleotide oxidized + 10 H2O + 10 Nicotinamide adenine dinucleotide -> 11 Acetyl-CoA + 4 Flavin adenine dinucleotide reduced + 10 H+ + 10 Nicotinamide adenine dinucleotide - reduced | mitochondria | - | ACADS or ACADM | -
FAOXC226205m: Beta oxidation of long chain fatty acid | C226coa c + Coenzyme A + H2O + Nicotinamide adenine dinucleotide -> Acetyl-CoA + H+ + Nicotinamide adenine dinucleotide - reduced + Tmndnccoa c | mitochondria | - | ACADS or ACADM | -
ETF: Electron transfer flavoprotein | Etfox m + Flavin adenine dinucleotide reduced -> Etfrd m + Flavin adenine dinucleotide oxidized | mitochondria | - | (ETFB and ETFA) or (ETFB and ETFA) | -
ETFQO: Electron transfer flavoprotein-ubiquinone oxidoreductase | Etfrd m + Q10 c -> Etfox m + Q10h2 c | mitochondria | - | ETFDH | -

Genes: ETFB, ETFA, ETFDH, ACADM, ACADS